Aminobenzoate degradation in Rhodopseudomonas palustris (strain TIE-1)
Subsystem of Path2Models BMID000000140819, a genome-scale metabolic model of Rhodopseudomonas palustris (strain TIE-1). It holds 31 reactions and 75 genes.
The model assigns no subsystems; reactions are grouped by the KEGG pathway of their KEGG reaction, so a group may be only a fragment of its pathway. Arrows are two-way because the pipeline did not curate directions.

- H2O + crotonoyl-CoA(4-) <=> (S)-3-hydroxybutanoyl-CoA(4-) in the intracellular. (S)-3-Hydroxybutanoyl-CoA hydro-lyase (EC 4.2.1.-, 4.2.1.116, 4.2.1.17, 4.2.1.55), encoded by Rpal_0387 or Rpal_0717 or Rpal_0887 or Rpal_1431 or Rpal_2014 or Rpal_3936 or MetaCyc_GHPC_392_MONOMER or MetaCyc_GHPC_426_MONOMER or MetaCyc_GHPC_490_MONOMER or MetaCyc_GHPC_492_MONOMER or MetaCyc_GHPC_728_MONOMER or MetaCyc_GHPC_1040_MONOMER or MetaCyc_GHPC_1446_MONOMER or MetaCyc_GHPC_1609_MONOMER or MetaCyc_GHPC_1924_MONOMER or MetaCyc_GHPC_1930_MONOMER or MetaCyc_GHPC_1943_MONOMER or MetaCyc_GHPC_1976_MONOMER or MetaCyc_GHPC_1980_MONOMER or MetaCyc_GHPC_1984_MONOMER or MetaCyc_GHPC_2006_MONOMER or MetaCyc_GHPC_2032_MONOMER or MetaCyc_GHPC_2457_MONOMER or MetaCyc_GHPC_2579_MONOMER or MetaCyc_GHPC_2706_MONOMER or MetaCyc_GHPC_3134_MONOMER or MetaCyc_GHPC_3762_MONOMER or MetaCyc_GHPC_3970_MONOMER or MetaCyc_GHPC_3983_MONOMER or MetaCyc_GHPC_4361_MONOMER or MetaCyc_GHPC_4846_MONOMER or MetaCyc_GHPC_4864_MONOMER.
- CoA + 3-hydroxy-5- oxohexanoyl-CoA <=> acetyl-CoA(4-) + (S)-3-hydroxybutanoyl-CoA(4-) in the intracellular. R07833 (EC 2.3.1.-), encoded by Rpal_0769.
- H(+) + (1E)-4-oxobut-1-ene-1,2,4-tricarboxylate <=> 2-oxo-2H-pyran-4,6-dicarboxylate + H2O in the intracellular. 2-pyrone-4,6-dicarboxylate lactonohydrolase (EC 3.1.1.57), encoded by Rpal_5181 or MetaCyc_GHPC_5240_MONOMER.
- H(+) + NADH(2-) + 2-oxo-2H-pyran-4,6-dicarboxylate <=> 4-carboxy-2-hydroxymuconate semialdehyde hemiacetal + NAD(+) in the intracellular. 2-hydroxy-2-hydropyrone-4,6-dicarboxylate:NAD+ 6-oxidoreductase (EC 1.1.1.312, 1.2.1.45), encoded by Rpal_5184.
- H(+) + 2-oxo-2H-pyran-4,6-dicarboxylate + NADPH <=> 4-carboxy-2-hydroxymuconate semialdehyde hemiacetal + NADP(+) in the intracellular. 4-carboxy-2-hydroxymuconate semialdehyde hemiacetal:NADP+ 2-oxidoreductase (EC 1.1.1.312, 1.2.1.45), encoded by Rpal_5184 or MetaCyc_GHPC_5243_MONOMER.
- 4-carboxy-2-hydroxymuconate semialdehyde hemiacetal <=> 4-Carboxy-2-hydroxymuconate semialdehyde in the intracellular. 2-Hydroxy-2-hydropyrone-4,6-dicarboxylate lyase (decyclizing) (EC 5.5.1.1), encoded by Rpal_5184.
- H(+) + 4-Carboxy-2-hydroxymuconate semialdehyde <=> 3,4-dihydroxybenzoate + dioxygen in the intracellular. Protocatechuate:oxygen 4,5-oxidoreductase (decyclizing) (EC 1.13.11.8), encoded by Rpal_1198 or Rpal_1199 or Rpal_5182 or Rpal_5183 or MetaCyc_GHPC_1212_MONOMER or MetaCyc_GHPC_1213_MONOMER or MetaCyc_GHPC_5241_MONOMER or MetaCyc_GHPC_5242_MONOMER.
- H2O + 3,4-dihydroxybenzoate + formaldehyde + NAD(+) <=> H(+) + NADH(2-) + dioxygen + vanillate in the intracellular. vanillate:oxygen oxidoreductase (demethylating) (EC 1.14.13.82), encoded by Rpal_4139 or Rpal_4141 or MetaCyc_GHPC_4182_MONOMER.
- 3 H(+) + NADH(2-) + anthranilate + dioxygen <=> CO(2) + NH4(+) + catechol + NAD(+) in the intracellular. Anthranilate,NADH:oxygen oxidoreductase (1,2-hydroxylating, deaminating, decarboxylating) (EC 1.14.12.1), encoded by Rpal_4303.
- 3 H(+) + anthranilate + dioxygen + NADPH <=> CO(2) + NH4(+) + catechol + NADP(+) in the intracellular. Anthranilate,NADPH:oxygen oxidoreductase (1,2-hydroxylating, deaminating, decarboxylating) (EC 1.14.12.1), encoded by Rpal_4303.
- H(+) + dioxygen + nitrobenzene <=> nitrite + catechol in the intracellular. nitrobenzene 1,2-dioxygenase (EC 1.14.-.-), encoded by Rpal_4299.
- dioxygen + aniline <=> NH4(+) + catechol in the intracellular. aniline dioxygenase (EC 1.14.-.-), encoded by Rpal_4299.
- 2 H2O + benzonitrile <=> NH4(+) + benzoate in the intracellular. Nitrile aminohydrolase (EC 3.5.5.1, 3.5.5.5, 3.5.5.7), encoded by Rpal_4645.
- diphosphate(3-) + AMP + benzoyl-CoA <=> CoA + benzoate + ATP in the intracellular. benzoate:CoA ligase (AMP-forming) (EC 6.2.1.25), encoded by Rpal_0728 or Rpal_0736 or MetaCyc_GHPC_739_MONOMER or MetaCyc_GHPC_747_MONOMER.
- H2O + Benzoyl phosphate <=> 2 H(+) + benzoate + phosphate in the intracellular. Benzoyl phosphate phosphohydrolase (EC 3.6.1.7), encoded by Rpal_3583.
- H2O + benzamide <=> NH4(+) + benzoate in the intracellular. Acylamide aminohydrolase (EC 3.5.1.13, 3.5.1.4, 3.5.5.1), encoded by Rpal_1900 or Rpal_1934 or Rpal_3322 or Rpal_4149 or Rpal_4481.
- 3 H(+) + 2-hydroxy-4-nitrophenolate + dioxygen <=> nitrite + H2O + benzene-1,2,4-triol in the intracellular. R05265 (EC 1.14.-.-), encoded by Rpal_4299.
- H(+) + phenylglyoxylate <=> CO(2) + benzaldehyde in the intracellular. benzoylformate carboxy-lyase (benzaldehyde-forming) (EC 4.1.1.7), encoded by Rpal_1799 or MetaCyc_GHPC_1814_MONOMER.
- H(+) + 4-hydroxyphenylglyoxylate <=> CO(2) + 4-hydroxybenzaldehyde in the intracellular. 4-Hydroxybenzoylformate carboxy-lyase (EC 4.1.1.7), encoded by Rpal_1799 or MetaCyc_GHPC_1814_MONOMER.
- H2O + NADP(+) + 4-hydroxybenzaldehyde <=> 2 H(+) + 4-hydroxybenzoate + NADPH in the intracellular. 4-Hydroxybenzaldehyde:NADP+ oxidoreductase (EC 1.2.1.-, 1.2.1.64, 1.2.1.7), no gene assigned.
- diphosphate(3-) + AMP + 4-hydroxybenzoyl-CoA(4-) <=> CoA + 4-hydroxybenzoate + ATP in the intracellular. 4-Hydroxybenzoate:CoA ligase (AMP-forming) (EC 6.2.1.27), encoded by Rpal_0736 or Rpal_1990 or MetaCyc_GHPC_747_MONOMER.
- H2O + vanillin + NAD(+) <=> 2 H(+) + NADH(2-) + vanillate in the intracellular. vanillin:NAD oxidoreductase (EC 1.2.1.67), encoded by MetaCyc_GHPC_2588_MONOMER.
- H(+) + cob(I)alamin + vanillate <=> 3,4-dihydroxybenzoate + Methylcobalamin in the intracellular. R07668 (EC 2.1.1.-), encoded by Rpal_4139 or Rpal_4141.
- 3,4-dihydroxybenzoate + 5-methyltetrahydrofolate(2-) <=> (6S)-5,6,7,8-tetrahydrofolate + vanillate in the intracellular. RXN-2.c (EC 2.1.1.-), encoded by Rpal_4139 or Rpal_4141.
- boric acid + phenol <=> phenylboronic acid + dioxygen in the intracellular. R07697 (EC 1.14.-.-), encoded by Rpal_4299.
- H(+) + 2-oxo-2H-pyran-4,6-dicarboxylate + methanol <=> 3-O-methylgallate + dioxygen in the intracellular. 3-O-Methylgallate:oxygen 4,5-oxidoreductase (decyclizing) (EC 1.13.11.-, 1.13.11.8), encoded by Rpal_1198 or Rpal_1199 or Rpal_5182 or Rpal_5183.
- H(+) + 4-carboxy-2-hydroxy-6-methoxy-6-oxohexa-2,4-dienoate <=> 3-O-methylgallate + dioxygen in the intracellular. 3-O-methylgallate:oxygen 3,4-oxidoreductase (decyclizing) (EC 1.13.11.-, 1.13.11.8), encoded by Rpal_1198 or Rpal_1199 or Rpal_5182 or Rpal_5183.
- 2 H(+) + (1E)-4-oxobut-1-ene-1,2,4-tricarboxylate <=> dioxygen + gallate in the intracellular. Gallate:oxygen 4,5-oxidoreductase (decyclizing) (EC 1.13.11.57, 1.13.11.8), encoded by Rpal_1198 or Rpal_1199 or Rpal_5182 or Rpal_5183.
- 2 H(+) + reduced ferredoxin + 4-hydroxybenzoyl-CoA(4-) <=> oxidized ferredoxin + H2O + benzoyl-CoA in the intracellular. benzoyl-CoA:acceptor oxidoreductase (EC 1.3.7.9), encoded by Rpal_0737 or Rpal_0738 or Rpal_0739 or MetaCyc_GHPC_748_MONOMER or MetaCyc_GHPC_749_MONOMER or MetaCyc_GHPC_750_MONOMER.
- H2O + 4-nitrophenyl phosphate <=> H(+) + 4-nitrophenolate + phosphate in the intracellular. 4-Nitrophenyl phosphate phosphohydrolase (EC 3.1.3.1, 3.1.3.2, 3.1.3.41), encoded by Rpal_0396 or Rpal_5006.
- H2O + benzonitrile <=> benzamide in the intracellular. benzamide hydro-lyase (EC 4.2.1.84), encoded by Rpal_3145 or Rpal_3146.